manualGapfilling (sysbiolux/ISB705MetabolicNetworkModeling): genome-scale metabolic model of Arabidopsis thaliana
File manualGapfilling.mat in the GitHub repository sysbiolux/ISB705MetabolicNetworkModeling.

The model has 672 reactions, 549 metabolites and 708 genes. Metabolites by compartment: unknownCompartment3 325, unknownCompartment6 89, unknownCompartment8 54, unknownCompartment5 44, boundary 36, a 1.

Subsystems (reactions, genes):
- Purine metabolism: 75, 141
- Pyrimidine metabolism: 62, 22
- Carbon fixation: 32, 68
- Fatty acid biosynthesis: 31, 3
- Glycolysis / Gluconeogenesis: 30, 59
- Starch and sucrose metabolism: 30, 60
- Fatty acid metabolism: 29, 24
- Pentose phosphate pathway: 27, 40
- Pyruvate metabolism: 23, 51
- Urea cycle and metabolism of amino groups: 21, 16
- Nitrogen metabolism: 20, 33
- Glutamate metabolism: 20, 23
- Citrate cycle (TCA cycle): 20, 28
- Glycine, serine and threonine metabolism: 20, 24
- Glyoxylate and dicarboxylate metabolism: 18, 24
- Valine, leucine and isoleucine biosynthesis: 17, 29
- Aminoacyl-tRNA biosynthesis: 17, 28
- Phenylalanine, tyrosine and tryptophan biosynthesis: 16, 33
- Alanine and aspartate metabolism: 15, 32
- Arginine and proline metabolism: 15, 12
- One carbon pool by folate: 14, 16
- Methionine metabolism: 13, 8
- Glycerophospholipid metabolism: 12, 13
- Lysine biosynthesis: 11, 12
- Reductive carboxylate cycle (CO2 fixation): 10, 26
- Fructose and mannose metabolism: 10, 24
- Stilbene, coumarine and lignin biosynthesis: 9, 12
- Pantothenate and CoA biosynthesis: 7, 5
- Glutathione metabolism: 7, 14
- Coumarine and phenylpropanoid biosynthesis (Lignin subunit: 7, 12
- Beta oxidation: 7, 2
- Pentose and glucuronate interconversions: 6, 10
- Glycerolipid metabolism: 6, 7
- Phosphate transporter/Dicarboxylate translocator: 5, 2
- Riboflavin metabolism: 5, 6
- Ascorbate and aldarate metabolism: 5, 7
- beta-Alanine metabolism: 5, 2
- Nucleotide sugars metabolism: 5, 5
- Sulfur metabolism: 5, 6
- Cysteine metabolism: 5, 5
- Phenylpropanoid biosynthesis: 5, 6
- Oxigen transport: 4, 0
- Butanoate metabolism: 4, 16
- Propanoate metabolism: 4, 3
- Lysine degradation: 4, 6
- Galactose metabolism: 4, 5
- Aminosugars metabolism: 4, 2
- Folate biosynthesis: 4, 2
- Flavonoid biosynthesis: 4, 3
- NH3 transport: 3, 2
- Oxaloacetate transporter: 3, 0
- ATP transporter: 3, 1
- Proton transporter: 3, 0
- Tryptophan metabolism: 3, 6
- Valine, leucine and isoleucine degradation: 3, 1
- Cyanoamino acid metabolism: 3, 6
- Phenylalanine metabolism: 3, 12
- Methane metabolism: 3, 8
- Streptomycin biosynthesis: 3, 4
- &quot: 3, 2
- Valine, leucine and isoleucine biosynthesis (&quot: 3, 2
- coniferyl alcohol)): 3, 3
- H2O transport: 2, 1
- Maltose transporter: 2, 1
- Pyruvate transporter: 2, 0
- Malate transporter/Dicarboxylate translocator: 2, 2
- Citrate transporter: 2, 1
- Glutamate transporter: 2, 1
- Serine transporter: 2, 0
- ADP transporter: 2, 0
- AMP transporter: 2, 0
- H2O transporter: 2, 0
- Glutamine transporter: 2, 0
- Succinate transporter: 2, 0
- L-Ornithine transporter: 2, 0
- L-Citrulline transporter: 2, 0
- Glycolate transporter: 2, 0
- alpha-ketoglutarate translocator: 2, 1
- Glycerate transport: 2, 0
- (Transmembrane) Ascorbate and aldarate metabolism: 2, 2
- Tyrosine metabolism: 2, 0
- Inositol metabolism: 2, 2
- Phenylalanine, tyrosine and tryptophan biosynthesis (phenylalanine): 2, 0
- Nicotinate and nicotinamide metabolism: 2, 58
- Glycolysis: 2, 6
- Gluconeogenesis: 2, 0
- leucine&quot: 2, 2
- Non enzymatic reaction: 2, 1
- pathway not found: 2, 11
- Sinapyl alcohol)): 2, 2
- Oxidative phosphorilation (overall in mitochondria): 2, 0
- Ferredoxin transhydrogenase: 2, 5
- Retinol metabolism: 2, 8
- Glucose drain: 1, 0
- Sucrose drain: 1, 0
- Cellulose drain: 1, 0
- Starch drain: 1, 0
- Xylose drain (Hemicellulose): 1, 0
- Glutamate drain: 1, 0
- Alanine drain: 1, 0
- Aspartate drain: 1, 0
- Glycine drain: 1, 0
- Serine drain: 1, 0
- Threonine drain: 1, 0
- Mehionine drain: 1, 0
- Cysteine drain: 1, 0
- Valine drain: 1, 0
- Leucine drain: 1, 0
- Isoleucine drain: 1, 0
- Glutamine drain: 1, 0
- Proline drain: 1, 0
- Lysine drain: 1, 0
- Phenylalanine drain: 1, 0
- Tyrosine drain: 1, 0
- Tryptophan drain: 1, 0
- Asparagine drain: 1, 0
- 4-Coumaryl alcohol drain: 1, 0
- Coniferyl alcohol drain: 1, 0
- Sinapyl alcohol drain: 1, 0
- Fructose drain: 1, 0
- FA biomass drain: 1, 0
- dATP drain: 1, 0
- dGTP drain: 1, 0
- dCTP drain: 1, 0
- dTTP drain: 1, 0
- ATP drain: 1, 0
- GTP drain: 1, 0
- CTP drain: 1, 0
- UTP drain: 1, 0
- Cofactors and Vitamins Pool: 1, 0
- Biomass synthesis (Leaf): 1, 0
- CO2 transport: 1, 0
- Nitrate assimilation (NO3): 1, 1
- Glutamate transport: 1, 0
- Glutamine transport: 1, 0
- Aspartate transport: 1, 0
- Alanine transport: 1, 0
- Serine transport: 1, 0
- H2S transport: 1, 0
- Glucose transport: 1, 1
- photons: 1, 0
- Sucrose exported: 1, 1
- Phosphate transport: 1, 0
- Aspartate transporter: 1, 0
- alpha-ketoglutarate transporters: 1, 1
- Glycine transporter: 1, 0
- CO2 transporter: 1, 0
- Acetate transporter: 1, 0
- Glucose translocator: 1, 0
- CO2 fixation: 1, 0
- phosphoenolpyruvate transporter: 1, 1
- 2-phosphoglycerate transporter: 1, 1
- alpha-D-Glucose 6-phosphate transporter: 1, 4
- Triose phosphate translocator (G3P): 1, 1
- Triose phosphate trasnlocator (glyceroneP): 1, 1
- Triose phosphate translocator (3-phosphoglycerate): 1, 1
- Malate transporter: 1, 1
- Nitrite transporter: 1, 0
- Fatty accid in plastid: 1, 0
- Glycine transport: 1, 0
- Glutamate translocator: 1, 0
- Fatty acid transporter(for beta oxidation): 1, 1
- Isocitrate transporter: 1, 0
- Synthesis and degradation of ketone bodies: 1, 1
- Benzoate degradation via CoA ligation: 1, 1
- Phenylalanine, tyrosine and tryptophan biosynthesis Phenylalanine, tyrosine and tryptophan biosynthesis: 1, 7
- Alkaloid biosynthesis II: 1, 4
- Novobiocin biosynthesis: 1, 0
- Alkaloid biosynthesis I: 1, 0
- Reactions with no subsystem: 1, 1
- Phosphatidylinositol signaling system: 1, 2
- Phenylalanine, tyrosine and tryptophan biosynthesis Phenylalanine, tyrosine and tryptophan biosynthesis (phenylalanine): 1, 3
- Porphyrin and chlorophyll metabolism: 1, 0
- Pyrophosphate hydrolysis: 1, 6
- leucine): 1, 0
- Phenylalanine, tyrosine and tryptophan biosynthesis (triptophan): 1, 0
- Phenylalanine, tyrosine and tryptophan biosynthesis (tyrosine): 1, 3
- One carbon pool by folate (histidine): 1, 1
- Purine metabolism (histidine): 1, 1
- 4comaryl alcohol)): 1, 2
- Sinapyl alcohol)) Phenylpropanoid biosynthesis: 1, 9
- ATP and NADPH generate from light (overall reaction in chloroplast): 1, 0
- TCA cycle: 1, 4
- Glucose isomeres: 1, 0
- Catalase/peroxidase: 1, 3
- Glycine, serine and threonine metabolism, photorespiration: 1, 0
- Glyoxylate and dicarboxylate metabolism, photorespiration: 1, 0
- Ascorbate and alderate metabolism: 1, 0